One subsystem of AGORA2 Sarcina nov ERR2221241, a genome-scale metabolic model of Sarcina nov ERR2221241, version 2.01: 6 reactions and 8 genes.

reaction | equation | compartment | EC | gene rule | PMID
D-Fructose 1-Phosphate D-Glyceraldehyde-3-Phosphate-Lyase | D-Fructose 1-phosphate <=> Dihydroxyacetone phosphate + D-Glyceraldehyde | cytosol | 4.1.2.13 | ERR2221241.contigs.RAST.CDS.1295 | -
mannose-1-phosphate guanylyltransferase | GTP + H+ + D-Mannose 1-phosphate => GDP-alpha-D-mannose(2-) + Diphosphate | cytosol | 2.7.7.13 | ERR2221241.contigs.RAST.CDS.923 | -
Mannose-6-Phosphate Isomerase | D-Mannose 6-phosphate <=> D-Fructose 6-phosphate | cytosol | 5.3.1.8 | ERR2221241.contigs.RAST.CDS.1780 | -
Alpha-galactosidase (EC 3.2.1.22) | H2O + mannotriose (beta-1,4) <=> D-Galactose + Melibiose | cytosol | 3.2.1.22 | ERR2221241.contigs.RAST.CDS.199 or ERR2221241.contigs.RAST.CDS.768 | -
D-Sorbitol Dehydrogenase (D-Fructose Producing) | NAD+ + D-glucitol => D-Fructose + H+ + NADH | cytosol | 1.1.1.14, 1.1.1.15 | ERR2221241.contigs.RAST.CDS.1581 | -
Hexokinase (D-Fructose:ATP) | ATP + D-Fructose => ADP + D-Fructose 6-phosphate + H+ | cytosol | 2.7.1.1, 2.7.1.4 | ERR2221241.contigs.RAST.CDS.1117 or ERR2221241.contigs.RAST.CDS.1584 | -

Subsystem: Fructose and mannose metabolism